formaldehyde assimilation II (assimilatory RuMP Cycle) in Streptococcus sp. C150
Subsystem of Generated by homology with MetaCyc database (JunGeng/Microbiota-D3), a genome-scale metabolic model of Streptococcus sp. C150. It holds 6 reactions and 5 genes.

reaction | equation | compartment | EC | gene rule | PMID
fructose-bisphosphate aldolase;fructose-1,6-bisphosphate aldolase;D-fructose-1,6-bisphosphate D-glyceraldehyde-3-phosphate-lyase (glycerone-phosphate-forming);fructose bisphosphate aldolase;D-fructose 1,6-bisphosphate aldolase | beta-D-fructose 1,6-bisphosphate <-> glycerone phosphate + D-glyceraldehyde 3-phosphate | system | 4.1.2.13 | WP_002887525.1 | -
transketolase;D-fructose 6-phosphate:D-glyceraldehyde-3-phosphate glycolaldehydetransferase | D-erythrose 4-phosphate + D-xylulose 5-phosphate <-> beta-D-fructofuranose 6-phosphate + D-glyceraldehyde 3-phosphate | system | 2.2.1.1 | WP_008533967.1 | -
6-phosphofructokinase;6-phosphofructose kinase | ATP + beta-D-fructofuranose 6-phosphate -> ADP + beta-D-fructose 1,6-bisphosphate + H+ | system | 2.7.1.11 | WP_008534441.1 | -
transketolase;sedoheptulose-7-phosphate:D-glyceraldehyde-3-phosphate glycoaldehyde transferase | Sedoheptulose7-phosphate + D-glyceraldehyde 3-phosphate <-> ribose-5-phosphate + D-xylulose 5-phosphate | system | 2.2.1.1 | WP_008533967.1 | -
ribose-5-phosphate isomerase;ribose-5-phosphate isomerase A;ribose 5-phosphate isomerase | ribose-5-phosphate <-> D-ribulose 5-phosphate | system | 5.3.1.6 | WP_008534533.1 | -
ribulose-phosphate 3-epimerase;ribulose phosphate 3-epimerase;pentose-5-phosphate 3-epimerase | D-ribulose 5-phosphate <-> D-xylulose 5-phosphate | system | 5.1.3.1 | WP_002889333.1 | -

Genes: WP_002887525.1, WP_008534441.1, WP_008533967.1, WP_002889333.1, WP_008534533.1